Glycerophospholipid metabolism in Firmicutes bacterium CAG:94 (metagenomic species pangenome msp_0467)
Subsystem of Gut microbiome atlas model msp_0467, a genome-scale metabolic model of Firmicutes bacterium CAG:94 (metagenomic species pangenome msp_0467). It holds 13 reactions.
The model file names no subsystems; reactions are grouped by the subsystem or pathway that their identifiers have in BiGG, VMH, KEGG or MetaCyc, so a group may be only a fragment of its pathway.

reaction | equation | compartment | EC | gene rule | PMID
sn-Glycero-3-phosphocholine glycerophosphohydrolase | H2O + Glycerophosphocholine -> Glycerol-3-phosphate + Choline | cytosol | 3.1.4.2, 3.1.4.46 | - | -
sn-Glycerol-3-phosphate:(acceptor) 2-oxidoreductase | FAD + Glycerol-3-phosphate <-> Glycerone-phosphate + FADH2 | cytosol | 1.1.99.5 | - | -
sn-Glycerol-3-phosphate:NAD+ 2-oxidoreductase | NADH + H+ + Glycerone-phosphate -> NAD + Glycerol-3-phosphate | cytosol | 1.1.1.8, 1.1.1.94, 1.1.1.261 | - | -
CTP:sn-glycerol-3-phosphate cytidylyltransferase | CTP + Glycerol-3-phosphate <-> PPi + CDPglycerol | cytosol | 2.7.7.39 | - | -
CDPdiacylglycerol:sn-glycerol-3-phosphate 3-phosphatidyltransferase | Glycerol-3-phosphate + CDP-diacylglycerol -> CMP + Phosphatidylglycerophosphate | cytosol | 2.7.8.5 | - | -
sn-Glycerol-3-phosphate:NADP+ 2-oxidoreductase | NADPH + H+ + Glycerone-phosphate -> NADP + Glycerol-3-phosphate | cytosol | 1.1.1.261, 1.1.1.94 | - | -
sn-Glycero-3-phosphoethanolamine glycerophosphohydrolase | H2O + Glycerophosphoethanolamine -> Glycerol-3-phosphate + Aminoethanol | cytosol | 3.1.4.2, 3.1.4.46 | - | -
CTP:choline-phosphate cytidylyltransferase | CTP + Phosphocholine <-> PPi + CDPcholine | cytosol | 2.7.7.15 | - | -
CTP:phosphatidate cytidyltransferase | CTP + 1,2-diacyl-sn-glycerol 3-phosphate <-> PPi + CDP-diacylglycerol | cytosol | 2.7.7.41 | - | -
rxn06081 | CDP-diacylglycerol + Phosphatidylglycerol -> CMP + Cardiolipin | cytosol | 2.7.8.- | - | -
S-Adenosyl-L-methionine:ethanolamine-phosphate N-methyltransferase | S-Adenosyl-L-methionine + Phosphoethanolamine -> S-Adenosyl-homocysteine + H+ + N-Methylethanolamine phosphate | cytosol | 2.1.1.103 | - | -
S-Adenosyl-L-methionine:phosphodimethylethanolamine | S-Adenosyl-homocysteine + H+ + Phosphocholine -> S-Adenosyl-L-methionine + Phosphodimethylethanolamine | cytosol | 2.1.1.103 | - | -
S-Adenosyl-L-methionine:methylethanolamine phosphate | S-Adenosyl-L-methionine + N-Methylethanolamine phosphate -> S-Adenosyl-homocysteine + H+ + Phosphodimethylethanolamine | cytosol | 2.1.1.103 | - | -